One subsystem of ML_bin_9_pep (JianfengLiu1/Biohydrogen_GEMs_iMeta), a genome-scale metabolic model of an organism or community that the file does not name: 3 reactions and 2 genes.
The model file names no subsystems; reactions are grouped by the subsystem or pathway that their identifiers have in BiGG, VMH, KEGG or MetaCyc, so a group may be only a fragment of its pathway.

1. Gluconokinase
   ATP + D-Gluconate → 6-Phospho-D-gluconate + ADP + H+  (cytosol)
   Genes: ML_bin_9_GM001275

2. Aldose 1-epimerase, EC 5.1.3.3
   Alpha D-glucose ⇌ D-Glucose  (cytosol)

3. Phosphoglycolate phosphatase
   2-Phosphoglycolate + H2O → Glycolate + Phosphate  (cytosol)
   Genes: ML_bin_9_GM000501

Subsystem: Carbohydrate Metabolism